One subsystem of AGORA2 Escherichia coli FDA517, a genome-scale metabolic model of Escherichia coli FDA517, version 2.01: 5 reactions and 3 genes.

1. salicylate,NADH:oxygen oxidoreductase, EC 1.14.13.1
   4-Hydroxymethylsalicylate + 2 proton + Nicotinamide adenine dinucleotide - reduced + O2 -> 4-Hydroxymethylcatechol + Carbon dioxide + Water + Nicotinamide adenine dinucleotide  (cytosol)
   Genes: WP_000170147.1

2. salicylate,NADH:oxygen oxidoreductase, EC 1.14.13.1
   2 proton + m-Cresotic acid + Nicotinamide adenine dinucleotide - reduced + O2 -> 4-Methylcatechol + Carbon dioxide + Water + Nicotinamide adenine dinucleotide  (cytosol)
   Genes: WP_000170147.1

3. Spore photoproduct lyase (EC 4.1.99.-)
   2-Methylnaphthalene + Fumarate -> Naphthyl-2-methyl-succinic acid  (cytosol)
   Genes: WP_001076997.1

4. Acetyl-CoA:acetoacetyl-CoA transferase, alpha subunit (EC 2.8.3.8), EC 2.8.3.-
   Naphthyl-2-methyl-succinic acid + Succinyl-CoA <-> Naphthyl-2-methyl-succinyl-CoA + Succinate  (cytosol)
   Genes: ECFDA517_RS13615 and ECFDA517_RS13615

5. salicylate,NADH:oxygen oxidoreductase, EC 1.14.13.1
   3-Methylsalicylate + 2 proton + Nicotinamide adenine dinucleotide - reduced + O2 -> 3-Methylcatechol + Carbon dioxide + Water + Nicotinamide adenine dinucleotide  (cytosol)
   Genes: WP_000170147.1

Genes: WP_000170147.1, WP_001076997.1, ECFDA517_RS13615

Subsystem: Naphthalene degradation